Bile acid metabolism in Methanobrevibacter smithii ATCC 35061
Subsystem of AGORA 1.03 Methanobrevibacter smithii ATCC 35061, a genome-scale metabolic model of Methanobrevibacter smithii ATCC 35061. It holds 5 reactions and 2 genes.

reaction | equation | compartment | EC | gene rule | PMID
Glycochenodeoxycholate hydrolysis by bile salt hydrolase (EC 3.5.1.24) | glycochenodeoxycholate + H2O => chenodeoxycholate + Glycine + H+ | extracellular space | - | 420247.6.peg.964 | -
Glycocholate hydrolysis by bile salt hydrolase (EC 3.5.1.24) | glycocholate + H2O => Cholate + Glycine + H+ | extracellular space | - | 420247.6.peg.964 | -
12-alpha hydroxysteroid dehydrogenase, NAD+ dependent, cholate specific | Cholate [extracellular space] + NAD+ [cytosol] <=> 12-Dehydrocholate [extracellular space] + H+ [cytosol] + NADH [cytosol] | several | - | 420247.6.peg.1684 | -
Taurochenodeoxycholate hydrolysis by bile salt hydrolase (EC 3.5.1.24, EC 3.5.1.74) | H2O + taurochenodeoxycholate => chenodeoxycholate + H+ + Taurine | extracellular space | - | 420247.6.peg.964 | -
Taurocholate hydrolysis by bile salt hydrolase (EC 3.5.1.24) | H2O + taurocholate => Cholate + H+ + Taurine | extracellular space | - | 420247.6.peg.964 | -

Genes: 420247.6.peg.1684, 420247.6.peg.964